# De Novo Triacylglycerol Biosynthesis TG(22:2(13Z,16Z)/22:2(13Z,16Z)/22:2(13Z,16Z)) (SMP0025138, PW026013)

Organism: Homo sapiens
Category: Metabolic

## Description
A triglyceride (TG, triacylglycerol, TAG, or triacylglyceride) is an ester derived from glycerol and three fatty acids. Triglycerides are the main constituents of body fat in humans and other animals, as well as vegetable fat. They are also present in the blood to enable the bidirectional transference of adipose fat and blood glucose from the liver, and are a major component of human skin oils. (Wikipedia) De novo biosynthesis of triglycerides is also known as the phosphatidic acid pathway, and it is mainly associated with the liver and adipose tissue. All membrane-localized enzymes are coloured dark green in the image. First, dihydroxyacetone phosphate (or glycerone phosphate) from glycolysis is used by the cytosolic enzyme glycerol-3-phosphate dehydrogenase [NAD(+)] to synthesize sn-glycerol 3-phosphate. Second, the mitochondrial outer membrane enzyme glycerol-3-phosphate acyltransferase esterifies an acyl-group to the sn-1 position of sn-glycerol 3-phosphate to form 1-acyl-sn-glycerol 3-phosphate (lysophosphatidic acid or LPA). The next three steps are localized to the endoplasmic reticulum membrane. The enzyme 1-acyl-sn-glycerol-3-phosphate acyltransferase converts LPA into phosphatidic acid (1,2-diacyl-sn-glycerol 3-phosphate) by esterifying an acyl-group to the sn-2 position of the glycerol backbone. Next, magnesium-dependent phosphatidate phosphatase catalyzes the conversion of phosphatidic acid into diacylglycerol. Last, the enzyme diacylglycerol O-acyltransferase synthesizes triacylglycerol from diacylglycerol and a fatty acyl-CoA.

## Proteins
Glycerol-3-phosphate acyltransferase 1, mitochondrial (GPAM, Q9HCL2); Glycerol-3-phosphate dehydrogenase [NAD(+)], cytoplasmic (GPD1, P21695); 1-acyl-sn-glycerol-3-phosphate acyltransferase alpha (AGPAT1, Q99943); Diacylglycerol O-acyltransferase 1 (DGAT1, O75907); Phosphatidate phosphatase LPIN1 (LPIN1, Q14693)

## Metabolites
Coenzyme A; DG(22:2(13Z,16Z)/22:2(13Z,16Z)/0:0); Dihydroxyacetone phosphate; Docosadienoyl-CoA; Glycerol 3-phosphate; Hydrogen Ion; LPA(22:2(13Z,16Z)/0:0); NAD; NADH; PA(22:2(13Z,16Z)/22:2(13Z,16Z)); Phosphate; TG(22:2(13Z,16Z)/22:2(13Z,16Z)/22:2(13Z,16Z)); Water

## Steps
1. NADH + Dihydroxyacetone phosphate + Hydrogen Ion => NAD + Glycerol 3-phosphate; catalysed by Glycerol-3-phosphate dehydrogenase [NAD(+)], cytoplasmic (GPD1)
2. Docosadienoyl-CoA + Glycerol 3-phosphate => Coenzyme A + LPA(22:2(13Z,16Z)/0:0); catalysed by Glycerol-3-phosphate acyltransferase 1, mitochondrial (GPAM)
3. LPA(22:2(13Z,16Z)/0:0) + Docosadienoyl-CoA => Coenzyme A + PA(22:2(13Z,16Z)/22:2(13Z,16Z)); catalysed by 1-acyl-sn-glycerol-3-phosphate acyltransferase alpha (AGPAT1)
4. Water + PA(22:2(13Z,16Z)/22:2(13Z,16Z)) => DG(22:2(13Z,16Z)/22:2(13Z,16Z)/0:0) + Phosphate; catalysed by Phosphatidate phosphatase LPIN1 (LPIN1)
5. DG(22:2(13Z,16Z)/22:2(13Z,16Z)/0:0) + Docosadienoyl-CoA => Coenzyme A + TG(22:2(13Z,16Z)/22:2(13Z,16Z)/22:2(13Z,16Z)); catalysed by Diacylglycerol O-acyltransferase 1 (DGAT1)

## Linked pathways
Glycolysis via Dihydroxyacetone phosphate

## References
PMID 18238778, PMID 21873652, PMID 16214399, PMID 8944226, PMID 24549054, PMID 7772607, PMID 14702039, PMID 17974005